A KEGG organism pathway
Organism: Auxenochlorella protothecoides (Eukaryotes > Plants > Green algae > Trebouxiophyceae) (part 1 of 9)
The steps and any description are KEGG's general ones. This genome's genes are matched to them by orthology.

[Reaction sequence 1]
(1) Acetyl-[acyl-carrier protein] + Malonyl-[acyl-carrier protein] <=> Acetoacetyl-[acp]. Acetyl-[acyl-carrier protein] + Malonyl-[acyl-carrier protein] <=> Acetoacetyl-[acp] + CO2 + Acyl-carrier protein (R04355, EC 2.3.1.179). Catalysed by 3-oxoacyl-[acyl-carrier-protein] synthase II: F751_3006, F751_3660, F751_6045.
(2) Acetoacetyl-[acp] <=> (3R)-3-Hydroxybutanoyl-[acyl-carrier protein]. (3R)-3-Hydroxybutanoyl-[acyl-carrier protein] + NADP+ <=> Acetoacetyl-[acp] + NADPH + H+ (R04533, EC 1.1.1.100). Catalysed by 3-oxoacyl-[acyl-carrier protein] reductase: F751_1955, F751_1957.
(3) (3R)-3-Hydroxybutanoyl-[acyl-carrier protein] <=> But-2-enoyl-[acyl-carrier protein]. (3R)-3-Hydroxybutanoyl-[acyl-carrier protein] <=> But-2-enoyl-[acyl-carrier protein] + H2O (R04428, EC 4.2.1.59). Catalysed by 3-hydroxyacyl-[acyl-carrier-protein] dehydratase: F751_3256.
(4) But-2-enoyl-[acyl-carrier protein] <=> Butyryl-[acp]. Butyryl-[acp] + NAD+ <=> But-2-enoyl-[acyl-carrier protein] + NADH + H+ (R04429, EC 1.3.1.9). Catalysed by enoyl-[acyl-carrier protein] reductase I: F751_0649. Alternatively: Butyryl-[acp] + NADP+ <=> But-2-enoyl-[acyl-carrier protein] + NADPH + H+ (R04430, EC 1.3.1.10, 1.3.1.-). Catalysed by enoyl-[acyl-carrier protein] reductase I: F751_0649; mitochondrial enoyl-[acyl-carrier protein] reductase / trans-2-enoyl-CoA reductase: F751_3032, F751_6882.
(5) Butyryl-[acp] + Malonyl-[acyl-carrier protein] <=> 3-Oxohexanoyl-[acp]. Butyryl-[acp] + Malonyl-[acyl-carrier protein] <=> 3-Oxohexanoyl-[acp] + CO2 + Acyl-carrier protein (R04952, EC 2.3.1.179). Catalysed by 3-oxoacyl-[acyl-carrier-protein] synthase II: F751_3006, F751_3660, F751_6045.
(6) 3-Oxohexanoyl-[acp] <=> (3R)-3-Hydroxyhexanoyl-[acyl-carrier protein]. (3R)-3-Hydroxyhexanoyl-[acyl-carrier protein] + NADP+ <=> 3-Oxohexanoyl-[acp] + NADPH + H+ (R04953, EC 1.1.1.100). Catalysed by 3-oxoacyl-[acyl-carrier protein] reductase: F751_1955, F751_1957.
(7) (3R)-3-Hydroxyhexanoyl-[acyl-carrier protein] <=> trans-Hex-2-enoyl-[acp]. (3R)-3-Hydroxyhexanoyl-[acyl-carrier protein] <=> trans-Hex-2-enoyl-[acp] + H2O (R04954, EC 4.2.1.59). Catalysed by 3-hydroxyacyl-[acyl-carrier-protein] dehydratase: F751_3256.
(8) trans-Hex-2-enoyl-[acp] <=> Hexanoyl-[acp]. Hexanoyl-[acp] + NAD+ <=> trans-Hex-2-enoyl-[acp] + NADH + H+ (R04955, EC 1.3.1.9). Catalysed by enoyl-[acyl-carrier protein] reductase I: F751_0649. Alternatively: Hexanoyl-[acp] + NADP+ <=> trans-Hex-2-enoyl-[acp] + NADPH + H+ (R04956, EC 1.3.1.10, 1.3.1.-). Catalysed by enoyl-[acyl-carrier protein] reductase I: F751_0649; mitochondrial enoyl-[acyl-carrier protein] reductase / trans-2-enoyl-CoA reductase: F751_3032, F751_6882.
(9) Hexanoyl-[acp] + Malonyl-[acyl-carrier protein] <=> 3-Oxooctanoyl-[acp]. Hexanoyl-[acp] + Malonyl-[acyl-carrier protein] <=> 3-Oxooctanoyl-[acp] + CO2 + Acyl-carrier protein (R04957, EC 2.3.1.179). Catalysed by 3-oxoacyl-[acyl-carrier-protein] synthase II: F751_3006, F751_3660, F751_6045.
(10) 3-Oxooctanoyl-[acp] <=> (3R)-3-Hydroxyoctanoyl-[acyl-carrier protein]. (3R)-3-Hydroxyoctanoyl-[acyl-carrier protein] + NADP+ <=> 3-Oxooctanoyl-[acp] + NADPH + H+ (R04536, EC 1.1.1.100). Catalysed by 3-oxoacyl-[acyl-carrier protein] reductase: F751_1955, F751_1957.
(11) (3R)-3-Hydroxyoctanoyl-[acyl-carrier protein] <=> trans-Oct-2-enoyl-[acp]. (3R)-3-Hydroxyoctanoyl-[acyl-carrier protein] <=> trans-Oct-2-enoyl-[acp] + H2O (R04537, EC 4.2.1.59). Catalysed by 3-hydroxyacyl-[acyl-carrier-protein] dehydratase: F751_3256.
(12) trans-Oct-2-enoyl-[acp] <=> Octanoyl-[acp]. Octanoyl-[acp] + NAD+ <=> trans-Oct-2-enoyl-[acp] + NADH + H+ (R04958, EC 1.3.1.9). Catalysed by enoyl-[acyl-carrier protein] reductase I: F751_0649. Alternatively: Octanoyl-[acp] + NADP+ <=> trans-Oct-2-enoyl-[acp] + NADPH + H+ (R04959, EC 1.3.1.10, 1.3.1.-). Catalysed by enoyl-[acyl-carrier protein] reductase I: F751_0649; mitochondrial enoyl-[acyl-carrier protein] reductase / trans-2-enoyl-CoA reductase: F751_3032, F751_6882.
(13) Octanoyl-[acp] + Malonyl-[acyl-carrier protein] <=> 3-Oxodecanoyl-[acp]. Octanoyl-[acp] + Malonyl-[acyl-carrier protein] <=> 3-Oxodecanoyl-[acp] + CO2 + Acyl-carrier protein (R04960, EC 2.3.1.179). Catalysed by 3-oxoacyl-[acyl-carrier-protein] synthase II: F751_3006, F751_3660, F751_6045.
(14) 3-Oxodecanoyl-[acp] <=> (3R)-3-Hydroxydecanoyl-[acyl-carrier protein]. (3R)-3-Hydroxydecanoyl-[acyl-carrier protein] + NADP+ <=> 3-Oxodecanoyl-[acp] + NADPH (R04534, EC 1.1.1.100). Catalysed by 3-oxoacyl-[acyl-carrier protein] reductase: F751_1955, F751_1957.
(15) (3R)-3-Hydroxydecanoyl-[acyl-carrier protein] <=> trans-Dec-2-enoyl-[acp]. (3R)-3-Hydroxydecanoyl-[acyl-carrier protein] <=> trans-Dec-2-enoyl-[acp] + H2O (R04535, EC 4.2.1.59). Catalysed by 3-hydroxyacyl-[acyl-carrier-protein] dehydratase: F751_3256.
(16) trans-Dec-2-enoyl-[acp] <=> Decanoyl-[acp]. Decanoyl-[acp] + NAD+ <=> trans-Dec-2-enoyl-[acp] + NADH + H+ (R04961, EC 1.3.1.9). Catalysed by enoyl-[acyl-carrier protein] reductase I: F751_0649. Alternatively: Decanoyl-[acp] + NADP+ <=> trans-Dec-2-enoyl-[acp] + NADPH + H+ (R04962, EC 1.3.1.10, 1.3.1.-). Catalysed by enoyl-[acyl-carrier protein] reductase I: F751_0649; mitochondrial enoyl-[acyl-carrier protein] reductase / trans-2-enoyl-CoA reductase: F751_3032, F751_6882.
(17) Decanoyl-[acp] + Malonyl-[acyl-carrier protein] <=> 3-Oxododecanoyl-[acp]. Decanoyl-[acp] + Malonyl-[acyl-carrier protein] <=> 3-Oxododecanoyl-[acp] + CO2 + Acyl-carrier protein (R04963, EC 2.3.1.179). Catalysed by 3-oxoacyl-[acyl-carrier-protein] synthase II: F751_3006, F751_3660, F751_6045.
(18) 3-Oxododecanoyl-[acp] <=> (3R)-3-Hydroxydodecanoyl-[acyl-carrier protein]. (3R)-3-Hydroxydodecanoyl-[acyl-carrier protein] + NADP+ <=> 3-Oxododecanoyl-[acp] + NADPH + H+ (R04964, EC 1.1.1.100). Catalysed by 3-oxoacyl-[acyl-carrier protein] reductase: F751_1955, F751_1957.
(19) (3R)-3-Hydroxydodecanoyl-[acyl-carrier protein] <=> trans-Dodec-2-enoyl-[acp]. (3R)-3-Hydroxydodecanoyl-[acyl-carrier protein] <=> trans-Dodec-2-enoyl-[acp] + H2O (R04965, EC 4.2.1.59). Catalysed by 3-hydroxyacyl-[acyl-carrier-protein] dehydratase: F751_3256.
(20) trans-Dodec-2-enoyl-[acp] <=> Dodecanoyl-[acyl-carrier protein]. Dodecanoyl-[acyl-carrier protein] + NAD+ <=> trans-Dodec-2-enoyl-[acp] + NADH + H+ (R04724, EC 1.3.1.9). Catalysed by enoyl-[acyl-carrier protein] reductase I: F751_0649. Alternatively: Dodecanoyl-[acyl-carrier protein] + NADP+ <=> trans-Dodec-2-enoyl-[acp] + NADPH + H+ (R04725, EC 1.3.1.10, 1.3.1.-). Catalysed by enoyl-[acyl-carrier protein] reductase I: F751_0649; mitochondrial enoyl-[acyl-carrier protein] reductase / trans-2-enoyl-CoA reductase: F751_3032, F751_6882.
(21) Dodecanoyl-[acyl-carrier protein] + Malonyl-[acyl-carrier protein] <=> 3-Oxotetradecanoyl-[acp]. Dodecanoyl-[acyl-carrier protein] + Malonyl-[acyl-carrier protein] <=> 3-Oxotetradecanoyl-[acp] + CO2 + Acyl-carrier protein (R04726, EC 2.3.1.179). Catalysed by 3-oxoacyl-[acyl-carrier-protein] synthase II: F751_3006, F751_3660, F751_6045.
(22) 3-Oxotetradecanoyl-[acp] <=> (3R)-3-Hydroxytetradecanoyl-[acyl-carrier protein]. (3R)-3-Hydroxytetradecanoyl-[acyl-carrier protein] + NADP+ <=> 3-Oxotetradecanoyl-[acp] + NADPH + H+ (R04566, EC 1.1.1.100). Catalysed by 3-oxoacyl-[acyl-carrier protein] reductase: F751_1955, F751_1957.
(23) (3R)-3-Hydroxytetradecanoyl-[acyl-carrier protein] <=> trans-Tetradec-2-enoyl-[acp]. (3R)-3-Hydroxytetradecanoyl-[acyl-carrier protein] <=> trans-Tetradec-2-enoyl-[acp] + H2O (R04568, EC 4.2.1.59). Catalysed by 3-hydroxyacyl-[acyl-carrier-protein] dehydratase: F751_3256.
(24) trans-Tetradec-2-enoyl-[acp] <=> Tetradecanoyl-[acp]. Tetradecanoyl-[acp] + NAD+ <=> trans-Tetradec-2-enoyl-[acp] + NADH + H+ (R04966, EC 1.3.1.9). Catalysed by enoyl-[acyl-carrier protein] reductase I: F751_0649. Alternatively: Tetradecanoyl-[acp] + NADP+ <=> trans-Tetradec-2-enoyl-[acp] + NADPH + H+ (R04967, EC 1.3.1.10, 1.3.1.-). Catalysed by enoyl-[acyl-carrier protein] reductase I: F751_0649; mitochondrial enoyl-[acyl-carrier protein] reductase / trans-2-enoyl-CoA reductase: F751_3032, F751_6882.
(25) Tetradecanoyl-[acp] + Malonyl-[acyl-carrier protein] <=> 3-Oxohexadecanoyl-[acp]. Tetradecanoyl-[acp] + Malonyl-[acyl-carrier protein] <=> 3-Oxohexadecanoyl-[acp] + CO2 + Acyl-carrier protein (R04968, EC 2.3.1.179). Catalysed by 3-oxoacyl-[acyl-carrier-protein] synthase II: F751_3006, F751_3660, F751_6045.
(26) 3-Oxohexadecanoyl-[acp] <=> (3R)-3-Hydroxypalmitoyl-[acyl-carrier protein]. (3R)-3-Hydroxypalmitoyl-[acyl-carrier protein] + NADP+ <=> 3-Oxohexadecanoyl-[acp] + NADPH + H+ (R04543, EC 1.1.1.100). Catalysed by 3-oxoacyl-[acyl-carrier protein] reductase: F751_1955, F751_1957.
(27) (3R)-3-Hydroxypalmitoyl-[acyl-carrier protein] <=> trans-Hexadec-2-enoyl-[acp]. (3R)-3-Hydroxypalmitoyl-[acyl-carrier protein] <=> trans-Hexadec-2-enoyl-[acp] + H2O (R04544, EC 4.2.1.59). Catalysed by 3-hydroxyacyl-[acyl-carrier-protein] dehydratase: F751_3256.
(28) trans-Hexadec-2-enoyl-[acp] <=> Hexadecanoyl-[acp]. Hexadecanoyl-[acp] + NAD+ <=> trans-Hexadec-2-enoyl-[acp] + NADH + H+ (R04969, EC 1.3.1.9). Catalysed by enoyl-[acyl-carrier protein] reductase I: F751_0649. Alternatively: Hexadecanoyl-[acp] + NADP+ <=> trans-Hexadec-2-enoyl-[acp] + NADPH + H+ (R04970, EC 1.3.1.10, 1.3.1.-). Catalysed by enoyl-[acyl-carrier protein] reductase I: F751_0649; mitochondrial enoyl-[acyl-carrier protein] reductase / trans-2-enoyl-CoA reductase: F751_3032, F751_6882.

[Reaction sequence 2]
(1) Palmitoyl-CoA <=> trans-Hexadec-2-enoyl-CoA. Palmitoyl-CoA + FAD <=> trans-Hexadec-2-enoyl-CoA + FADH2 (R01279, EC 1.3.3.6, 1.3.8.7). Catalysed by acyl-CoA oxidase: F751_2601, F751_4377, F751_5463, F751_5728, F751_6492; acyl-CoA dehydrogenase: F751_5052.
(2) trans-Hexadec-2-enoyl-CoA <=> (S)-3-Hydroxyhexadecanoyl-CoA. (S)-3-Hydroxyhexadecanoyl-CoA <=> trans-Hexadec-2-enoyl-CoA + H2O (R04738, EC 4.2.1.17). Catalysed by enoyl-CoA hydratase/3-hydroxyacyl-CoA dehydrogenase: F751_2626.
(3) (S)-3-Hydroxyhexadecanoyl-CoA <=> 3-Oxopalmitoyl-CoA. (S)-3-Hydroxyhexadecanoyl-CoA + NAD+ <=> 3-Oxopalmitoyl-CoA + NADH + H+ (R04737, EC 1.1.1.211, 1.1.1.35). Catalysed by enoyl-CoA hydratase/3-hydroxyacyl-CoA dehydrogenase: F751_2626.
(4) 3-Oxopalmitoyl-CoA <=> Tetradecanoyl-CoA + Acetyl-CoA. Tetradecanoyl-CoA + Acetyl-CoA <=> CoA + 3-Oxopalmitoyl-CoA (R03991, EC 2.3.1.16). Catalysed by acetyl-CoA acyltransferase 1: F751_5597.
(5) Tetradecanoyl-CoA <=> trans-Tetradec-2-enoyl-CoA. Tetradecanoyl-CoA + FAD <=> trans-Tetradec-2-enoyl-CoA + FADH2 (R03990, EC 1.3.3.6, 1.3.8.7). Catalysed by acyl-CoA oxidase: F751_2601, F751_4377, F751_5463, F751_5728, F751_6492; acyl-CoA dehydrogenase: F751_5052.
(6) trans-Tetradec-2-enoyl-CoA <=> (S)-3-Hydroxytetradecanoyl-CoA. (S)-3-Hydroxytetradecanoyl-CoA <=> trans-Tetradec-2-enoyl-CoA + H2O (R04740, EC 4.2.1.17). Catalysed by enoyl-CoA hydratase/3-hydroxyacyl-CoA dehydrogenase: F751_2626.
(7) (S)-3-Hydroxytetradecanoyl-CoA <=> 3-Oxotetradecanoyl-CoA. (S)-3-Hydroxytetradecanoyl-CoA + NAD+ <=> 3-Oxotetradecanoyl-CoA + NADH (R04739, EC 1.1.1.211, 1.1.1.35). Catalysed by enoyl-CoA hydratase/3-hydroxyacyl-CoA dehydrogenase: F751_2626.
(8) 3-Oxotetradecanoyl-CoA <=> Lauroyl-CoA + Acetyl-CoA. Lauroyl-CoA + Acetyl-CoA <=> CoA + 3-Oxotetradecanoyl-CoA (R03858, EC 2.3.1.16). Catalysed by acetyl-CoA acyltransferase 1: F751_5597.
(9) Lauroyl-CoA <=> 2-trans-Dodecenoyl-CoA. Lauroyl-CoA + FAD <=> 2-trans-Dodecenoyl-CoA + FADH2 (R03857, EC 1.3.3.6, 1.3.8.7). Catalysed by acyl-CoA oxidase: F751_2601, F751_4377, F751_5463, F751_5728, F751_6492; acyl-CoA dehydrogenase: F751_5052.
(10) 2-trans-Dodecenoyl-CoA <=> (S)-3-Hydroxydodecanoyl-CoA. (S)-3-Hydroxydodecanoyl-CoA <=> 2-trans-Dodecenoyl-CoA + H2O (R04170, EC 4.2.1.17). Catalysed by enoyl-CoA hydratase/3-hydroxyacyl-CoA dehydrogenase: F751_2626.
(11) (S)-3-Hydroxydodecanoyl-CoA <=> 3-Oxododecanoyl-CoA. (S)-3-Hydroxydodecanoyl-CoA + NAD+ <=> 3-Oxododecanoyl-CoA + NADH + H+ (R04741, EC 1.1.1.211, 1.1.1.35). Catalysed by enoyl-CoA hydratase/3-hydroxyacyl-CoA dehydrogenase: F751_2626.
(12) 3-Oxododecanoyl-CoA <=> Decanoyl-CoA + Acetyl-CoA. Decanoyl-CoA + Acetyl-CoA <=> CoA + 3-Oxododecanoyl-CoA (R04742, EC 2.3.1.16). Catalysed by acetyl-CoA acyltransferase 1: F751_5597.
(13) Decanoyl-CoA <=> trans-Dec-2-enoyl-CoA. Decanoyl-CoA + FAD <=> trans-Dec-2-enoyl-CoA + FADH2 (R04754, EC 1.3.3.6, 1.3.8.7). Catalysed by acyl-CoA oxidase: F751_2601, F751_4377, F751_5463, F751_5728, F751_6492; acyl-CoA dehydrogenase: F751_5052.
(14) trans-Dec-2-enoyl-CoA <=> (S)-Hydroxydecanoyl-CoA. (S)-Hydroxydecanoyl-CoA <=> trans-Dec-2-enoyl-CoA + H2O (R04744, EC 4.2.1.17). Catalysed by enoyl-CoA hydratase/3-hydroxyacyl-CoA dehydrogenase: F751_2626.
(15) (S)-Hydroxydecanoyl-CoA <=> 3-Oxodecanoyl-CoA. (S)-Hydroxydecanoyl-CoA + NAD+ <=> 3-Oxodecanoyl-CoA + NADH + H+ (R04743, EC 1.1.1.211, 1.1.1.35). Catalysed by enoyl-CoA hydratase/3-hydroxyacyl-CoA dehydrogenase: F751_2626.
(16) 3-Oxodecanoyl-CoA <=> Octanoyl-CoA + Acetyl-CoA. Octanoyl-CoA + Acetyl-CoA <=> CoA + 3-Oxodecanoyl-CoA (R03778, EC 2.3.1.16). Catalysed by acetyl-CoA acyltransferase 1: F751_5597.
(17) Octanoyl-CoA <=> trans-Oct-2-enoyl-CoA. Octanoyl-CoA + FAD <=> trans-Oct-2-enoyl-CoA + FADH2 (R03777, EC 1.3.3.6, 1.3.8.7). Catalysed by acyl-CoA oxidase: F751_2601, F751_4377, F751_5463, F751_5728, F751_6492; acyl-CoA dehydrogenase: F751_5052.
(18) trans-Oct-2-enoyl-CoA <=> (S)-3-Hydroxyoctanoyl-CoA. (S)-3-Hydroxyoctanoyl-CoA <=> trans-Oct-2-enoyl-CoA + H2O (R04746, EC 4.2.1.17). Catalysed by enoyl-CoA hydratase/3-hydroxyacyl-CoA dehydrogenase: F751_2626.
(19) (S)-3-Hydroxyoctanoyl-CoA <=> 3-Oxooctanoyl-CoA. (S)-3-Hydroxyoctanoyl-CoA + NAD+ <=> 3-Oxooctanoyl-CoA + NADH + H+ (R04745, EC 1.1.1.211, 1.1.1.35). Catalysed by enoyl-CoA hydratase/3-hydroxyacyl-CoA dehydrogenase: F751_2626.
(20) 3-Oxooctanoyl-CoA <=> Hexanoyl-CoA + Acetyl-CoA. Hexanoyl-CoA + Acetyl-CoA <=> CoA + 3-Oxooctanoyl-CoA (R04747, EC 2.3.1.16). Catalysed by acetyl-CoA acyltransferase 1: F751_5597.
(21) Hexanoyl-CoA <=> trans-Hex-2-enoyl-CoA. Hexanoyl-CoA + FAD <=> trans-Hex-2-enoyl-CoA + FADH2 (R04751, EC 1.3.3.6, 1.3.8.7). Catalysed by acyl-CoA oxidase: F751_2601, F751_4377, F751_5463, F751_5728, F751_6492; acyl-CoA dehydrogenase: F751_5052.
(22) trans-Hex-2-enoyl-CoA <=> (S)-Hydroxyhexanoyl-CoA. (S)-Hydroxyhexanoyl-CoA <=> trans-Hex-2-enoyl-CoA + H2O (R04749, EC 4.2.1.17). Catalysed by enoyl-CoA hydratase/3-hydroxyacyl-CoA dehydrogenase: F751_2626.
(23) (S)-Hydroxyhexanoyl-CoA <=> 3-Oxohexanoyl-CoA. (S)-Hydroxyhexanoyl-CoA + NAD+ <=> 3-Oxohexanoyl-CoA + NADH + H+ (R04748, EC 1.1.1.211, 1.1.1.35). Catalysed by enoyl-CoA hydratase/3-hydroxyacyl-CoA dehydrogenase: F751_2626.
(24) 3-Oxohexanoyl-CoA <=> Butanoyl-CoA + Acetyl-CoA. Acetyl-CoA + Butanoyl-CoA <=> CoA + 3-Oxohexanoyl-CoA (R01177, EC 2.3.1.16, 2.3.1.9). Catalysed by acetyl-CoA C-acetyltransferase: F751_0289; acetyl-CoA acyltransferase 1: F751_5597.
(25) Butanoyl-CoA <=> Crotonoyl-CoA. Butanoyl-CoA + FAD <=> FADH2 + Crotonoyl-CoA (R01175, EC 1.3.3.6, 1.3.8.7). Catalysed by acyl-CoA oxidase: F751_2601, F751_4377, F751_5463, F751_5728, F751_6492; acyl-CoA dehydrogenase: F751_5052.
(26) Crotonoyl-CoA <=> (S)-3-Hydroxybutanoyl-CoA. (S)-3-Hydroxybutanoyl-CoA <=> Crotonoyl-CoA + H2O (R03026, EC 4.2.1.17). Catalysed by enoyl-CoA hydratase/3-hydroxyacyl-CoA dehydrogenase: F751_2626.
(27) (S)-3-Hydroxybutanoyl-CoA <=> Acetoacetyl-CoA. (S)-3-Hydroxybutanoyl-CoA + NAD+ <=> Acetoacetyl-CoA + NADH + H+ (R01975, EC 1.1.1.35). Catalysed by enoyl-CoA hydratase/3-hydroxyacyl-CoA dehydrogenase: F751_2626.
(28) Acetoacetyl-CoA <=> Acetyl-CoA. 2 Acetyl-CoA <=> CoA + Acetoacetyl-CoA (R00238, EC 2.3.1.16, 2.3.1.9). Catalysed by acetyl-CoA C-acetyltransferase: F751_0289; acetyl-CoA acyltransferase 1: F751_5597.

[Reaction sequence 3]
(1) Dolichyl phosphate <=> N-Acetyl-D-glucosaminyldiphosphodolichol. UDP-N-acetyl-alpha-D-glucosamine + Dolichyl phosphate <=> UMP + N-Acetyl-D-glucosaminyldiphosphodolichol (R05969, EC 2.7.8.15). Catalysed by UDP-N-acetylglucosamine--dolichyl-phosphate N-acetylglucosaminephosphotransferase: F751_2860.
(2) N-Acetyl-D-glucosaminyldiphosphodolichol <=> N,N'-Chitobiosyldiphosphodolichol. UDP-N-acetyl-D-glucosamine + N-Acetyl-D-glucosaminyldiphosphodolichol <=> UDP + N,N'-Chitobiosyldiphosphodolichol (R05970, EC 2.4.1.141). Catalysed by beta-1,4-N-acetylglucosaminyltransferase: F751_3597; beta-1,4-N-acetylglucosaminyltransferase: F751_4039.
(3) N,N'-Chitobiosyldiphosphodolichol <=> (GlcNAc)2 (Man)1 (PP-Dol)1. GDP-D-mannose + N,N'-Chitobiosyldiphosphodolichol <=> GDP + G00003 (R05972, EC 2.4.1.142). Catalysed by beta-1,4-mannosyltransferase: F751_2569.
(4) (GlcNAc)2 (Man)1 (PP-Dol)1 <=> (GlcNAc)2 (Man)2 (PP-Dol)1. GDP-D-mannose + G00003 <=> GDP + G00004 (R05973, EC 2.4.1.132). Catalysed by alpha-1,3/alpha-1,6-mannosyltransferase: F751_4445.
(5) (GlcNAc)2 (Man)2 (PP-Dol)1 <=> (GlcNAc)2 (Man)3 (PP-Dol)1. GDP-D-mannose + G00004 <=> GDP + G00005 (R06238, EC 2.4.1.257). Catalysed by alpha-1,3/alpha-1,6-mannosyltransferase: F751_4445.
(6) (GlcNAc)2 (Man)3 (PP-Dol)1 <=> (GlcNAc)2 (Man)4 (PP-Dol)1. G00005 + GDP-D-mannose <=> G10526 + GDP (R06127, EC 2.4.1.131). Catalysed by alpha-1,2-mannosyltransferase: F751_3225.
(7) (GlcNAc)2 (Man)4 (PP-Dol)1 <=> (GlcNAc)2 (Man)5 (PP-Dol)1. G10526 + GDP-D-mannose <=> G00006 + GDP (R06128, EC 2.4.1.131). Catalysed by alpha-1,2-mannosyltransferase: F751_3225.
(8) (GlcNAc)2 (Man)5 (PP-Dol)1 <=> (GlcNAc)2 (Man)6 (PP-Dol)1. Dolichyl phosphate D-mannose + G00006 <=> Dolichyl phosphate + G10595 (R06258, EC 2.4.1.258). Catalysed by alpha-1,3-mannosyltransferase: F751_3769.
(9) (GlcNAc)2 (Man)6 (PP-Dol)1 <=> (GlcNAc)2 (Man)7 (PP-Dol)1. Dolichyl phosphate D-mannose + G10595 <=> Dolichyl phosphate + G10596 (R06259, EC 2.4.1.259). Catalysed by alpha-1,2-mannosyltransferase: F751_3872.
(10) (GlcNAc)2 (Man)7 (PP-Dol)1 <=> (GlcNAc)2 (Man)8 (PP-Dol)1. Dolichyl phosphate D-mannose + G10596 <=> Dolichyl phosphate + G10597 (R06260, EC 2.4.1.260). Catalysed by alpha-1,6-mannosyltransferase: F751_2283.
(11) (GlcNAc)2 (Man)8 (PP-Dol)1 <=> (GlcNAc)2 (Man)9 (PP-Dol)1. Dolichyl phosphate D-mannose + G10597 <=> Dolichyl phosphate + G00007 (R06261, EC 2.4.1.261). Catalysed by alpha-1,2-mannosyltransferase: F751_3872.
(12) From the substrate of step 1: Dolichyl phosphate <=> Dolichyl beta-D-glucosyl phosphate. UDP-glucose + Dolichyl phosphate <=> UDP + Dolichyl beta-D-glucosyl phosphate (R01005, EC 2.4.1.117). Catalysed by dolichyl-phosphate beta-glucosyltransferase: F751_1702.
(13) Dolichyl beta-D-glucosyl phosphate + (GlcNAc)2 (Man)9 (PP-Dol)1 <=> (Glc)1 (GlcNAc)2 (Man)9 (PP-Dol)1. Dolichyl D-glucosyl phosphate + G00007 <=> Dolichyl phosphate + G10598 (R06262, EC 2.4.1.267). Catalysed by alpha-1,3-glucosyltransferase: F751_3706.
(14) (Glc)1 (GlcNAc)2 (Man)9 (PP-Dol)1 <=> (Glc)2 (GlcNAc)2 (Man)9 (PP-Dol)1. Dolichyl D-glucosyl phosphate + G10598 <=> Dolichyl phosphate + G10599 (R06263, EC 2.4.1.265). Catalysed by alpha-1,3-glucosyltransferase: F751_1885.
(15) (Glc)2 (GlcNAc)2 (Man)9 (PP-Dol)1 <=> (Glc)3 (GlcNAc)2 (Man)9 (PP-Dol)1. Dolichyl D-glucosyl phosphate + G10599 <=> Dolichyl phosphate + G00008 (R06264, EC 2.4.1.256). Catalysed by alpha-1,2-glucosyltransferase: F751_1473.

[Reaction sequence 4]
(1) CO2 + D-Ribulose 1,5-bisphosphate <=> 3-Phospho-D-glycerate. D-Ribulose 1,5-bisphosphate + CO2 + H2O <=> 2 3-Phospho-D-glycerate (R00024, EC 4.1.1.39). Catalysed by ribulose-bisphosphate carboxylase large chain: rbcL (CP73_p049); ribulose-bisphosphate carboxylase small chain: F751_5580.
(2) 3-Phospho-D-glycerate <=> 3-Phospho-D-glyceroyl phosphate. ATP + 3-Phospho-D-glycerate <=> ADP + 3-Phospho-D-glyceroyl phosphate (R01512, EC 2.7.2.3). Catalysed by phosphoglycerate kinase: F751_4355, F751_6807.
(3) 3-Phospho-D-glyceroyl phosphate <=> D-Glyceraldehyde 3-phosphate. D-Glyceraldehyde 3-phosphate + Orthophosphate + NAD+ <=> 3-Phospho-D-glyceroyl phosphate + NADH + H+ (R01061, EC 1.2.1.12). Catalysed by glyceraldehyde 3-phosphate dehydrogenase (phosphorylating): F751_3351. Alternatively: D-Glyceraldehyde 3-phosphate + Orthophosphate + NADP+ <=> 3-Phospho-D-glyceroyl phosphate + NADPH + H+ (R01063, EC 1.2.1.13). Catalysed by glyceraldehyde-3-phosphate dehydrogenase (NADP+) (phosphorylating): F751_4740.
(4) D-Glyceraldehyde 3-phosphate <=> Glycerone phosphate (R01015, EC 5.3.1.1). Catalysed by triosephosphate isomerase (TIM): F751_2513.
(5) D-Glyceraldehyde 3-phosphate + Glycerone phosphate <=> D-Fructose 1,6-bisphosphate. D-Fructose 1,6-bisphosphate <=> Glycerone phosphate + D-Glyceraldehyde 3-phosphate (R01068, EC 4.1.2.13). Catalysed by fructose-bisphosphate aldolase, class I: F751_5518, F751_6011.
(6) D-Fructose 1,6-bisphosphate <=> D-Fructose 6-phosphate. D-Fructose 1,6-bisphosphate + H2O <=> D-Fructose 6-phosphate + Orthophosphate (R00762, EC 3.1.3.11). Catalysed by fructose-1,6-bisphosphatase I: F751_1211, F751_3979.
(7) D-Fructose 6-phosphate + D-Glyceraldehyde 3-phosphate <=> D-Erythrose 4-phosphate + D-Xylulose 5-phosphate (R01067, EC 2.2.1.1). Catalysed by transketolase: F751_2900.
(8) D-Erythrose 4-phosphate + Glycerone phosphate <=> Sedoheptulose 1,7-bisphosphate. Sedoheptulose 1,7-bisphosphate <=> Glycerone phosphate + D-Erythrose 4-phosphate (R01829, EC 4.1.2.13). Catalysed by fructose-bisphosphate aldolase, class I: F751_5518, F751_6011.
(9) From the product of step 7: D-Erythrose 4-phosphate + D-Fructose 6-phosphate <=> Sedoheptulose 7-phosphate + D-Glyceraldehyde 3-phosphate. Sedoheptulose 7-phosphate + D-Glyceraldehyde 3-phosphate <=> D-Erythrose 4-phosphate + D-Fructose 6-phosphate (R08575, EC 2.2.1.2). Catalysed by transaldolase: F751_5003.
(10) From the product of step 8: Sedoheptulose 1,7-bisphosphate <=> Sedoheptulose 7-phosphate. Sedoheptulose 1,7-bisphosphate + H2O <=> Sedoheptulose 7-phosphate + Orthophosphate (R01845, EC 3.1.3.37). Catalysed by sedoheptulose-bisphosphatase: F751_4865, F751_6583.
(11) Sedoheptulose 7-phosphate + D-Glyceraldehyde 3-phosphate <=> D-Ribose 5-phosphate + D-Xylulose 5-phosphate (R01641, EC 2.2.1.1). Catalysed by transketolase: F751_2900.
(12) D-Ribose 5-phosphate <=> D-Ribulose 5-phosphate (R01056, EC 5.3.1.6). Catalysed by ribose 5-phosphate isomerase A: F751_4365.
(13) From the product of step 11: D-Xylulose 5-phosphate <=> D-Ribulose 5-phosphate. D-Ribulose 5-phosphate <=> D-Xylulose 5-phosphate (R01529, EC 5.1.3.1). Catalysed by ribulose-phosphate 3-epimerase: F751_1621, F751_3355.
(14) D-Ribulose 5-phosphate <=> D-Ribulose 1,5-bisphosphate. ATP + D-Ribulose 5-phosphate <=> ADP + D-Ribulose 1,5-bisphosphate (R01523, EC 2.7.1.19). Catalysed by phosphoribulokinase: F751_0743.

[Reaction sequence 5]
(1) Acetyl-CoA + Oxaloacetate <=> Citrate. Citrate + CoA <=> Acetyl-CoA + H2O + Oxaloacetate (R00351, EC 2.3.3.1). Catalysed by citrate synthase: F751_0619, F751_4422.
(2) Citrate <=> Isocitrate. Citrate <=> cis-Aconitate + H2O (R01325, EC 4.2.1.3). Catalysed by aconitate hydratase: F751_6354. Then: Isocitrate <=> cis-Aconitate + H2O (R01900, EC 4.2.1.3). Catalysed by aconitate hydratase: F751_6354. Alternatively: Citrate <=> Isocitrate (R01324, EC 4.2.1.3). Catalysed by aconitate hydratase: F751_6354.
(3) Isocitrate <=> 2-Oxoglutarate. Isocitrate + NADP+ <=> Oxalosuccinate + NADPH + H+ (R01899, EC 1.1.1.42). Catalysed by isocitrate dehydrogenase: F751_4598. Then: Oxalosuccinate <=> 2-Oxoglutarate + CO2 (R00268, EC 1.1.1.42). Catalysed by isocitrate dehydrogenase: F751_4598. Alternatively: Isocitrate + NADP+ <=> 2-Oxoglutarate + CO2 + NADPH + H+ (R00267, EC 1.1.1.42). Catalysed by isocitrate dehydrogenase: F751_4598. Alternatively: Isocitrate + NAD+ <=> 2-Oxoglutarate + CO2 + NADH + H+ (R00709, EC 1.1.1.41). Catalysed by isocitrate dehydrogenase (NAD+): F751_3437.
(4) 2-Oxoglutarate + Enzyme N6-(lipoyl)lysine => [Dihydrolipoyllysine-residue succinyltransferase] S-succinyldihydrolipoyllysine. 2-Oxoglutarate + Thiamin diphosphate <=> 3-Carboxy-1-hydroxypropyl-ThPP + CO2 (R00621, EC 1.2.4.2). Catalysed by 2-oxoglutarate dehydrogenase E1 component: F751_5431. Then: 3-Carboxy-1-hydroxypropyl-ThPP + Enzyme N6-(lipoyl)lysine <=> [Dihydrolipoyllysine-residue succinyltransferase] S-succinyldihydrolipoyllysine + Thiamin diphosphate (R03316, EC 1.2.4.2). Catalysed by 2-oxoglutarate dehydrogenase E1 component: F751_5431. Alternatively: 2-Oxoglutarate + Enzyme N6-(lipoyl)lysine <=> [Dihydrolipoyllysine-residue succinyltransferase] S-succinyldihydrolipoyllysine + CO2 (R01700, EC 1.2.4.2). Catalysed by 2-oxoglutarate dehydrogenase E1 component: F751_5431.
(5) [Dihydrolipoyllysine-residue succinyltransferase] S-succinyldihydrolipoyllysine => Succinyl-CoA + Enzyme N6-(dihydrolipoyl)lysine. Succinyl-CoA + Enzyme N6-(dihydrolipoyl)lysine <=> CoA + [Dihydrolipoyllysine-residue succinyltransferase] S-succinyldihydrolipoyllysine (R02570, EC 2.3.1.61). Catalysed by 2-oxoglutarate dehydrogenase E2 component (dihydrolipoamide succinyltransferase): F751_1292.
(6) Enzyme N6-(dihydrolipoyl)lysine <=> Enzyme N6-(lipoyl)lysine. Enzyme N6-(dihydrolipoyl)lysine + NAD+ <=> Enzyme N6-(lipoyl)lysine + NADH + H+ (R07618, EC 1.8.1.4). Catalysed by dihydrolipoyl dehydrogenase: F751_2610, F751_3854.
(7) Succinyl-CoA <=> Succinate. GTP + Succinate + CoA <=> GDP + Orthophosphate + Succinyl-CoA (R00432, EC 6.2.1.4). Catalysed by succinyl-CoA synthetase alpha subunit: F751_2535; succinyl-CoA synthetase beta subunit: F751_0297. Alternatively: ITP + Succinate + CoA <=> IDP + Orthophosphate + Succinyl-CoA (R00727, EC 6.2.1.4). Catalysed by succinyl-CoA synthetase alpha subunit: F751_2535; succinyl-CoA synthetase beta subunit: F751_0297.
(8) Succinate <=> Fumarate. Quinone + Succinate <=> Hydroquinone + Fumarate (R02164, EC 1.3.5.1). Catalysed by succinate dehydrogenase (ubiquinone) flavoprotein subunit: F751_1347; succinate dehydrogenase (ubiquinone) iron-sulfur subunit: F751_4319, F751_4320; succinate dehydrogenase (ubiquinone) cytochrome b560 subunit: F751_6400; succinate dehydrogenase (ubiquinone) membrane anchor subunit: F751_3513.
(9) Fumarate <=> (S)-Malate. (S)-Malate <=> Fumarate + H2O (R01082, EC 4.2.1.2). Catalysed by fumarate hydratase, class II: F751_6852.
(10) (S)-Malate <=> Oxaloacetate. (S)-Malate + NAD+ <=> Oxaloacetate + NADH + H+ (R00342, EC 1.1.1.37). Catalysed by malate dehydrogenase: F751_0245; malate dehydrogenase: F751_1044, F751_2417, F751_6612.

[Reaction sequence 6]
(1) Phytyl diphosphate + Homogentisate <=> 2-Methyl-6-phytylquinol. Phytyl diphosphate + Homogentisate <=> 2-Methyl-6-phytylquinol + Diphosphate + CO2 (R07500, EC 2.5.1.115). Catalysed by homogentisate phytyltransferase / homogentisate geranylgeranyltransferase: F751_6870.
(2) 2-Methyl-6-phytylquinol <=> 2,3-Dimethyl-5-phytylquinol. 2-Methyl-6-phytylquinol + S-Adenosyl-L-methionine <=> 2,3-Dimethyl-5-phytylquinol + S-Adenosyl-L-homocysteine (R07501, EC 2.1.1.295). Catalysed by MPBQ/MSBQ methyltransferase: F751_0698.
(3) 2,3-Dimethyl-5-phytylquinol <=> gamma-Tocopherol (R07502, EC 5.5.1.24). Catalysed by tocopherol cyclase: F751_1103.
(4) gamma-Tocopherol <=> alpha-Tocopherol. S-Adenosyl-L-methionine + gamma-Tocopherol <=> S-Adenosyl-L-homocysteine + alpha-Tocopherol (R07236, EC 2.1.1.95). Catalysed by tocopherol O-methyltransferase: F751_6137.
(5) From the product of step 1: 2-Methyl-6-phytylquinol <=> delta-Tocopherol (R07503, EC 5.5.1.24). Catalysed by tocopherol cyclase: F751_1103.
(6) delta-Tocopherol <=> beta-Tocopherol. delta-Tocopherol + S-Adenosyl-L-methionine <=> beta-Tocopherol + S-Adenosyl-L-homocysteine (R07504, EC 2.1.1.95). Catalysed by tocopherol O-methyltransferase: F751_6137.
(7) From the substrate of step 1: Geranylgeranyl diphosphate + Homogentisate <=> 6-Geranylgeranyl-2-methylbenzene-1,4-diol. Geranylgeranyl diphosphate + Homogentisate <=> Diphosphate + 6-Geranylgeranyl-2-methylbenzene-1,4-diol + CO2 (R10708, EC 2.5.1.116). Catalysed by homogentisate phytyltransferase / homogentisate geranylgeranyltransferase: F751_6870.
(8) 6-Geranylgeranyl-2-methylbenzene-1,4-diol <=> 6-Geranylgeranyl-2,3-dimethylbenzene-1,4-diol. S-Adenosyl-L-methionine + 6-Geranylgeranyl-2-methylbenzene-1,4-diol <=> S-Adenosyl-L-homocysteine + 6-Geranylgeranyl-2,3-dimethylbenzene-1,4-diol (R10710, EC 2.1.1.295). Catalysed by MPBQ/MSBQ methyltransferase: F751_0698.

Name of this pathway: Metabolic pathways - Auxenochlorella protothecoides
KEGG pathway apro01100
Class: Pathway map
